# Biosynthesis of nucleotide sugars - Gelria sp. Kuro-4
KEGG pathway gek01250
Organism: Gelria sp. Kuro-4 (Prokaryotes > Bacteria > Clostridia > Gelria)
Genes are placed on KEGG's reference pathway by orthology. The organism may not use every step.
Only part of this genome's gene assignments is listed here.
Class: Pathway map

UDP-MurNAc biosynthesis, Fru-6P => UDP-MurNAc (module M00995, complete in this genome)
1. D-Fructose 6-phosphate => D-Glucosamine 6-phosphate. L-Glutamine + D-Fructose 6-phosphate <=> L-Glutamate + D-Glucosamine 6-phosphate (R00768, EC 2.6.1.16). Catalysed by glutamine---fructose-6-phosphate transaminase (isomerizing): kuro4_11510, kuro4_16030.
2. D-Glucosamine 6-phosphate => alpha-D-Glucosamine 1-phosphate. alpha-D-Glucosamine 1-phosphate <=> D-Glucosamine 6-phosphate (R02060, EC 5.4.2.10). Catalysed by phosphoglucosamine mutase: glmM (kuro4_11500).
3. alpha-D-Glucosamine 1-phosphate => N-Acetyl-alpha-D-glucosamine 1-phosphate. Acetyl-CoA + alpha-D-Glucosamine 1-phosphate <=> CoA + N-Acetyl-alpha-D-glucosamine 1-phosphate (R05332, EC 2.3.1.157). Catalysed by bifunctional UDP-N-acetylglucosamine pyrophosphorylase / glucosamine-1-phosphate N-acetyltransferase: glmU (kuro4_02960).
4. N-Acetyl-alpha-D-glucosamine 1-phosphate => UDP-N-acetyl-alpha-D-glucosamine. UTP + N-Acetyl-alpha-D-glucosamine 1-phosphate <=> Diphosphate + UDP-N-acetyl-alpha-D-glucosamine (R00416, EC 2.7.7.23). Catalysed by bifunctional UDP-N-acetylglucosamine pyrophosphorylase / glucosamine-1-phosphate N-acetyltransferase: glmU.
5. UDP-N-acetyl-alpha-D-glucosamine => UDP-N-acetyl-3-(1-carboxyvinyl)-D-glucosamine. Phosphoenolpyruvate + UDP-N-acetyl-alpha-D-glucosamine <=> UDP-N-acetyl-3-(1-carboxyvinyl)-D-glucosamine + Orthophosphate (R00660, EC 2.5.1.7). Catalysed by UDP-N-acetylglucosamine 1-carboxyvinyltransferase: murA_1 (kuro4_08870), murA_2 (kuro4_12290), kuro4_14650.
6. UDP-N-acetyl-3-(1-carboxyvinyl)-D-glucosamine => UDP-N-acetylmuramate. UDP-N-acetylmuramate + NAD+ <=> UDP-N-acetyl-3-(1-carboxyvinyl)-D-glucosamine + NADH + H+ (R03191, EC 1.3.1.98). Catalysed by UDP-N-acetylmuramate dehydrogenase: murB (kuro4_25100). Alternatively: UDP-N-acetylmuramate + NADP+ <=> UDP-N-acetyl-3-(1-carboxyvinyl)-D-glucosamine + NADPH + H+ (R03192, EC 1.3.1.98). Catalysed by UDP-N-acetylmuramate dehydrogenase: murB.

dTDP-L-Rha biosynthesis, Glc-1P => dTDP-L-Rha (module M00793, complete in this genome)
1. D-Glucose 1-phosphate => dTDP-glucose. dTTP + D-Glucose 1-phosphate <=> Diphosphate + dTDP-glucose (R02328, EC 2.7.7.24). Catalysed by glucose-1-phosphate thymidylyltransferase: rfbA_1 (kuro4_22720), rfbA_2 (kuro4_27690).
2. dTDP-glucose => dTDP-4-oxo-6-deoxy-D-glucose. dTDP-glucose <=> dTDP-4-oxo-6-deoxy-D-glucose + H2O (R06513, EC 4.2.1.46). Catalysed by dTDP-glucose 4,6-dehydratase: kuro4_22710, kuro4_27700.
3. dTDP-4-oxo-6-deoxy-D-glucose <=> dTDP-4-dehydro-beta-L-rhamnose (R06514, EC 5.1.3.13). Catalysed by dTDP-4-dehydrorhamnose 3,5-epimerase: kuro4_22690, kuro4_27720.
4. dTDP-4-dehydro-beta-L-rhamnose => dTDP-L-rhamnose. dTDP-L-rhamnose + NADP+ <=> dTDP-4-dehydro-beta-L-rhamnose + NADPH + H+ (R02777, EC 1.1.1.133). Catalysed by dTDP-4-dehydrorhamnose reductase: kuro4_22700, kuro4_27710.

UDP-Glc biosynthesis, Glc => UDP-Glc (module M00549, complete in this genome)
1. alpha-D-Glucose => alpha-D-Glucose 6-phosphate. ATP + alpha-D-Glucose <=> ADP + alpha-D-Glucose 6-phosphate (R01786, EC 2.7.1.2). Catalysed by glucokinase: kuro4_26980.
2. alpha-D-Glucose 6-phosphate => D-Glucose 1-phosphate. D-Glucose 1-phosphate <=> alpha-D-Glucose 6-phosphate (R00959, EC 5.4.2.2). Catalysed by phosphomannomutase / phosphoglucomutase: kuro4_07800.
3. D-Glucose 1-phosphate => UDP-glucose. UTP + D-Glucose 1-phosphate <=> Diphosphate + UDP-glucose (R00289, EC 2.7.7.9). Catalysed by UTP--glucose-1-phosphate uridylyltransferase: kuro4_07820.

GDP-L-Fuc biosynthesis, GDP-Man => GDP-L-Fuc (module M01016, complete in this genome)
1. GDP-mannose => GDP-4-dehydro-6-deoxy-D-mannose. GDP-mannose <=> GDP-4-dehydro-6-deoxy-D-mannose + H2O (R00888, EC 4.2.1.47). Catalysed by GDPmannose 4,6-dehydratase: gmdA (kuro4_27650).
2. GDP-4-dehydro-6-deoxy-D-mannose => GDP-L-fucose. GDP-L-fucose + NADP+ <=> GDP-4-dehydro-6-deoxy-D-mannose + NADPH + H+ (R05692, EC 1.1.1.271). Catalysed by GDP-L-fucose synthase: fcl (kuro4_27640).

GDP-D-Rha4N biosynthesis, Fru-6P => GDP-D-Rha4N (module M01006, partly present)
1. D-Fructose 6-phosphate <=> D-Mannose 6-phosphate. Reaction R00772.
2. D-Mannose 6-phosphate <=> D-Mannose 1-phosphate (R01818, EC 5.4.2.8). Catalysed by phosphomannomutase / phosphoglucomutase: kuro4_07800.
3. D-Mannose 1-phosphate => GDP-mannose. GTP + D-Mannose 1-phosphate <=> Diphosphate + GDP-mannose (R00885, EC 2.7.7.13). Catalysed by mannose-1-phosphate guanylyltransferase: manC (kuro4_07790).
4. GDP-mannose => GDP-4-dehydro-6-deoxy-D-mannose. Reaction R00888 (gmdA), as in step 1 of module M01016.
5. GDP-4-dehydro-6-deoxy-D-mannose => GDP-4-amino-4,6-dideoxy-alpha-D-mannose. Reaction R10460.

Further reactions
- UDP-N-acetyl-alpha-D-glucosamine <=> UDP-N-acetyl-D-mannosamine (R00420, EC 5.1.3.14). Catalysed by UDP-N-acetylglucosamine 2-epimerase (non-hydrolysing): kuro4_08850.
- UDP-glucose <=> UDP-alpha-D-galactose (R00291, EC 5.1.3.2). Catalysed by UDP-glucose 4-epimerase: kuro4_27610.

Modules complete in this genome
- UDP-Glc biosynthesis, Glc => UDP-Glc (M00549)
- dTDP-L-Rha biosynthesis, Glc-1P => dTDP-L-Rha (M00793)
- UDP-GlcNAc biosynthesis, prokaryotes, Fru-6P => UDP-GlcNAc (M00909)
- UDP-MurNAc biosynthesis, Fru-6P => UDP-MurNAc (M00995)
- GDP-L-Fuc biosynthesis, GDP-Man => GDP-L-Fuc (M01016)
